Transport, periplasmatic in Aeromonas veronii AER39 (part 2 of 2)
Subsystem of AGORA2 Aeromonas veronii AER39, a genome-scale metabolic model of Aeromonas veronii AER39, version 2.01. It holds 310 reactions.

153. Glycyl-L-tyrosine diffusion extracellular to periplasm (GLYTYRtex)
   Glycyl-L-tyrosine [extracellular space] <=> Glycyl-L-tyrosine [periplasm]

154. Glycyl-L-tyrosine transport via ABC system, periplasmatic (GLYTYRabcpp)
   ATP [cytosol] + Glycyl-L-tyrosine [periplasm] + H2O [cytosol] => ADP [cytosol] + Glycyl-L-tyrosine [cytosol] + H+ [cytosol] + phosphate [cytosol]

155. Glycine diffusion extracellular to periplasm (GLYtex)
   Glycine [extracellular space] <=> Glycine [periplasm]

156. Water diffusion extracellular to periplasm (H2Otex)
   H2O [extracellular space] <=> H2O [periplasm]

157. H2O Transport via Diffusion, periplasmatic (H2Otpp)
   H2O [periplasm] <=> H2O [cytosol]

158. Hexadecanoate (n-C16:0) diffusion extracellular to periplasm (HDCAtex)
   Hexadecanoate (n-C16:0) [extracellular space] <=> Hexadecanoate (n-C16:0) [periplasm]

159. Hexadecanoate transport via proton symport, periplasmatic (HDCAt2pp)
   H+ [periplasm] + Hexadecanoate (n-C16:0) [periplasm] => H+ [cytosol] + Hexadecanoate (n-C16:0) [cytosol]

160. Mercury (Hg+2) ABC transporter, periplasmatic (HG2abcpp)
   ATP [cytosol] + H2O [cytosol] + Hg2+ [cytosol] => ADP [cytosol] + H+ [cytosol] + Hg2+ [periplasm] + phosphate [cytosol]

161. Hg2+ diffusion extracellular to periplasm (HG2tex)
   Hg2+ [extracellular space] <=> Hg2+ [periplasm]

162. L-histidine diffusion extracellular to periplasm (HIS_Ltex)
   L-histidine [extracellular space] <=> L-histidine [periplasm]

163. L-histidine transport via ABC system, periplasmatic (HISabcpp), EC 3.6.3.21
   ATP [cytosol] + H2O [cytosol] + L-histidine [periplasm] => ADP [cytosol] + H+ [cytosol] + L-histidine [cytosol] + phosphate [cytosol]

164. Hypoxanthine diffusion extracellular to periplasm (HXANtex)
   Hypoxanthine [extracellular space] <=> Hypoxanthine [periplasm]

165. Hypoxanthine Transport, periplasmatic (HYXNtpp)
   Hypoxanthine [periplasm] <=> Hypoxanthine [cytosol]

166. proton diffusion extracellular to periplasm (Htex)
   H+ [extracellular space] <=> H+ [periplasm]

167. L-isoleucine diffusion extracellular to periplasm (ILE_Ltex)
   L-isoleucine [extracellular space] <=> L-isoleucine [periplasm]

168. L-isoleucine transport via ABC system, periplasmatic (ILEabcpp)
   ATP [cytosol] + H2O [cytosol] + L-isoleucine [periplasm] => ADP [cytosol] + H+ [cytosol] + L-isoleucine [cytosol] + phosphate [cytosol]

169. L-isoleucine reversible transport via proton symport, periplasmatic (ILEt2rpp)
   H+ [periplasm] + L-isoleucine [periplasm] <=> H+ [cytosol] + L-isoleucine [cytosol]

170. Transport of L-Isoleucine  via Sodium Symport, periplasmatic (ILEt4pp)
   L-isoleucine [periplasm] + Sodium [periplasm] => L-isoleucine [cytosol] + Sodium [cytosol]

171. Indole diffusion extracellular to periplasm (INDOLEtex)
   Indole [extracellular space] <=> Indole [periplasm]

172. Indole transport via proton symport, reversible, periplasmatic (INDOLEt2rpp)
   H+ [periplasm] + Indole [periplasm] <=> H+ [cytosol] + Indole [cytosol]

173. Lactulose diffusion extracellular to periplasm (LACTLtex)
   Lactulose [extracellular space] <=> Lactulose [periplasm]

174. Lactulose transport via proton symport, periplasmatic (LACTLtpp)
   H+ [periplasm] + Lactulose [periplasm] <=> H+ [cytosol] + Lactulose [cytosol]

175. D-lactate diffusion extracellular to periplasm (LAC_Dtex)
   D-lactate [extracellular space] <=> D-lactate [periplasm]

176. D-Lactate Transport via Proton Symport, periplasmatic (D_LACt2pp)
   H+ [periplasm] + D-lactate [periplasm] <=> H+ [cytosol] + D-lactate [cytosol]

177. L-leucine diffusion extracellular to periplasm (LEU_Ltex)
   L-leucine [extracellular space] <=> L-leucine [periplasm]

178. L-leucine transport via ABC system, periplasmatic (LEUabcpp)
   ATP [cytosol] + H2O [cytosol] + L-leucine [periplasm] => ADP [cytosol] + H+ [cytosol] + L-leucine [cytosol] + phosphate [cytosol]

179. L-leucine reversible transport via proton symport, periplasmatic (LEUt2rpp)
   H+ [periplasm] + L-leucine [periplasm] <=> H+ [cytosol] + L-leucine [cytosol]

180. Transport of L-Leucine via Sodium Symport, periplasmatic (LEUt4pp)
   L-leucine [periplasm] + Sodium [periplasm] => L-leucine [cytosol] + Sodium [cytosol]

181. Glycodeoxycholic Acid diffusion extracellular to periplasm (M01989tex)
   Glycodeoxycholic Acid [extracellular space] <=> Glycodeoxycholic Acid [periplasm]

182. Maltohexaose diffusion extracellular to periplasm (MALTHXtex)
   Maltohexaose [extracellular space] <=> Maltohexaose [periplasm]

183. maltohexaose transport via ABC system, periplasmatic (MALTHXabcpp)
   ATP [cytosol] + H2O [cytosol] + Maltohexaose [periplasm] => ADP [cytosol] + H+ [cytosol] + Maltohexaose [cytosol] + phosphate [cytosol]

184. maltotriose diffusion extracellular to periplasm (MALTTRtex)
   maltotriose [extracellular space] <=> maltotriose [periplasm]

185. Maltotriose transport via ABC system, periplasmatic (MALTTRabcpp), EC 3.6.3
   ATP [cytosol] + H2O [cytosol] + maltotriose [periplasm] => ADP [cytosol] + H+ [cytosol] + maltotriose [cytosol] + phosphate [cytosol]

186. Maltose diffusion extracellular to periplasm (MALTtex)
   Maltose [extracellular space] <=> Maltose [periplasm]

187. maltose transport via ABC system, periplasmatic (MALTabcpp), EC 3.6.3.19
   ATP [cytosol] + H2O [cytosol] + Maltose [periplasm] => ADP [cytosol] + H+ [cytosol] + Maltose [cytosol] + phosphate [cytosol]

188. maltose transport via PEP:Pyr PTS, periplasmatic (MALTptspp)
   Maltose [periplasm] + Phosphoenolpyruvate [cytosol] => Maltose 6-phosphate [cytosol] + Pyruvate [cytosol]

189. D-Mannose 6-phosphate diffusion extracellular to periplasm (MAN6Ptex)
   D-Mannose 6-phosphate [extracellular space] <=> D-Mannose 6-phosphate [periplasm]

190. Mannose-6-phosphate transport via phosphate antiport, periplasmatic (MAN6Pt6_2pp)
   D-Mannose 6-phosphate [periplasm] + 2 phosphate [cytosol] => D-Mannose 6-phosphate [cytosol] + 2 phosphate [periplasm]

191. mannotriose (beta-1,4) diffusion extracellular to periplasm (MANTRtex)
   mannotriose (beta-1,4) [extracellular space] <=> mannotriose (beta-1,4) [periplasm]

192. mannotriose transport via ABC transporter, periplasmatic (MANTRabcpp)
   ATP [cytosol] + H2O [cytosol] + mannotriose (beta-1,4) [periplasm] => ADP [cytosol] + H+ [cytosol] + mannotriose (beta-1,4) [cytosol] + phosphate [cytosol]

193. D-Mannose diffusion extracellular to periplasm (MANtex)
   D-Mannose [extracellular space] <=> D-Mannose [periplasm]

194. mannose transport via ABC transporter, periplasmatic (MANabcpp)
   ATP [cytosol] + H2O [cytosol] + D-Mannose [periplasm] => ADP [cytosol] + H+ [cytosol] + D-Mannose [cytosol] + phosphate [cytosol]

195. D-mannose transport via PEP:Pyr PTS, periplasmatic (MANptspp)
   D-Mannose [periplasm] + Phosphoenolpyruvate [cytosol] => D-Mannose 6-phosphate [cytosol] + Pyruvate [cytosol]

196. methanol diffusion extracellular to periplasm (MEOHtex)
   methanol [extracellular space] <=> methanol [periplasm]

197. Methanol Diffusion, periplasmatic (MEOHt2pp)
   methanol [periplasm] <=> methanol [cytosol]

198. L-methionyl-L-alanine diffusion extracellular to periplasm (METALAtex)
   L-methionyl-L-alanine [extracellular space] <=> L-methionyl-L-alanine [periplasm]

199. L-methionyl-L-alanine transport via ABC system, periplasmatic (METALAabcpp)
   ATP [cytosol] + H2O [cytosol] + L-methionyl-L-alanine [periplasm] => ADP [cytosol] + H+ [cytosol] + L-methionyl-L-alanine [cytosol] + phosphate [cytosol]

200. L-methionine-R-sulfoxide diffusion extracellular to periplasm (METSOX_R_Ltex)
   L-methionine-R-sulfoxide [extracellular space] <=> L-methionine-R-sulfoxide [periplasm]

201. L-methionine R-oxide transport via ABC system, periplasmatic (METSOX2abcpp)
   ATP [cytosol] + H2O [cytosol] + L-methionine-R-sulfoxide [periplasm] => ADP [cytosol] + H+ [cytosol] + L-methionine-R-sulfoxide [cytosol] + phosphate [cytosol]

202. L-Methionine Sulfoxide diffusion extracellular to periplasm (METSOX_S_Ltex)
   L-Methionine Sulfoxide [extracellular space] <=> L-Methionine Sulfoxide [periplasm]

203. L-methionine S-oxide transport via ABC system, periplasmatic (METSOX1abcpp)
   ATP [cytosol] + H2O [cytosol] + L-Methionine Sulfoxide [periplasm] => ADP [cytosol] + H+ [cytosol] + L-Methionine Sulfoxide [cytosol] + phosphate [cytosol]

204. D-Methionine diffusion extracellular to periplasm (MET_Dtex)
   D-Methionine [extracellular space] <=> D-Methionine [periplasm]

205. D-methionine transport via ABC system, periplasmatic (METDabcpp)
   ATP [cytosol] + H2O [cytosol] + D-Methionine [periplasm] => ADP [cytosol] + H+ [cytosol] + D-Methionine [cytosol] + phosphate [cytosol]

206. L-methionine diffusion extracellular to periplasm (MET_Ltex)
   L-methionine [extracellular space] <=> L-methionine [periplasm]

207. L-methionine transport via ABC system, periplasmatic (METabcpp)
   ATP [cytosol] + H2O [cytosol] + L-methionine [periplasm] => ADP [cytosol] + H+ [cytosol] + L-methionine [cytosol] + phosphate [cytosol]

208. L-methionine reversible transport via proton symport, periplasmatic (METt2rpp)
   H+ [periplasm] + L-methionine [periplasm] <=> H+ [cytosol] + L-methionine [cytosol]

209. magnesium diffusion extracellular to periplasm (MG2tex)
   magnesium [extracellular space] <=> magnesium [periplasm]

210. magnesium transport via ABC system, periplasmatic (MG2abcpp)
   ATP [cytosol] + H2O [cytosol] + magnesium [periplasm] => ADP [cytosol] + H+ [cytosol] + magnesium [cytosol] + phosphate [cytosol]

211. magnesium transport in/out via permease (no H+), periplasmatic (MGt5pp)
   magnesium [cytosol] <=> magnesium [periplasm]

212. Menaquinone Secretion/ Uptake (Menaquinone 8), periplasmatic (MK8tpp)
   Menaquinone 8 [cytosol] <=> Menaquinone 8 [periplasm]

213. Menaquinone 8 diffusion extracellular to periplasm (MQN8tex)
   Menaquinone 8 [extracellular space] <=> Menaquinone 8 [periplasm]

214. Mn2+ diffusion extracellular to periplasm (MN2tex)
   Mn2+ [extracellular space] <=> Mn2+ [periplasm]

215. manganese transport in via proton symport, periplasmatic (MNt2pp)
   H+ [periplasm] + Mn2+ [periplasm] => H+ [cytosol] + Mn2+ [cytosol]

216. D-Mannitol diffusion extracellular to periplasm (MNLtex)
   D-Mannitol [extracellular space] <=> D-Mannitol [periplasm]

217. mannitol transport via PEP:Pyr PTS, periplasmatic (MNLptspp)
   D-Mannitol [periplasm] + Phosphoenolpyruvate [cytosol] => D-Mannitol 1-phosphate [cytosol] + Pyruvate [cytosol]

218. Sodium diffusion extracellular to periplasm (NA1tex)
   Sodium [extracellular space] <=> Sodium [periplasm]

219. Sodium Proton Antiporter (H:Na Is 1:1), periplasmatic (NAt3_1pp)
   H+ [periplasm] + Sodium [cytosol] <=> H+ [cytosol] + Sodium [periplasm]

220. Transport of Ammonium ion, periplasmatic (NH4tbpp)
   Ammonium [periplasm] <=> Ammonium [cytosol]

221. Ammonium diffusion extracellular to periplasm (NH4tex)
   Ammonium [extracellular space] <=> Ammonium [periplasm]

222. NMN diffusion extracellular to periplasm (NMNtex)
   NMN [extracellular space] <=> NMN [periplasm]

223. NMN permease, periplasmatic (NMNPpp)
   NMN [periplasm] => NMN [cytosol]

224. Nitrite diffusion extracellular to periplasm (NO2tex)
   Nitrite [extracellular space] <=> Nitrite [periplasm]

225. nitrite transport in via proton symport, irreversible, periplasmatic (NO2t2pp)
   H+ [periplasm] + Nitrite [periplasm] => H+ [cytosol] + Nitrite [cytosol]

226. Nitrate diffusion extracellular to periplasm (NO3tex)
   Nitrate [extracellular space] <=> Nitrate [periplasm]

227. O2 transport in via diffusion, periplasmatic (O2t5ipp)
   O2 [periplasm] => O2 [cytosol]

228. O2 diffusion extracellular to periplasm (O2tex)
   O2 [extracellular space] <=> O2 [periplasm]

229. octadecanoate (n-C18:0) diffusion extracellular to periplasm (OCDCAtex)
   octadecanoate (n-C18:0) [extracellular space] <=> octadecanoate (n-C18:0) [periplasm]

230. Octadecanoate transport via proton symport, periplasmatic (OCDCAt2pp)
   H+ [periplasm] + octadecanoate (n-C18:0) [periplasm] => H+ [cytosol] + octadecanoate (n-C18:0) [cytosol]

231. Lead diffusion extracellular to periplasm (PBtex)
   Lead [extracellular space] <=> Lead [periplasm]

232. Lead (Pb+2) ABC transporter, periplasmatic (PBtpp)
   ATP [cytosol] + H2O [cytosol] + Lead [cytosol] => ADP [cytosol] + H+ [cytosol] + Lead [periplasm] + phosphate [cytosol]

233. p-Cresol diffusion extracellular to periplasm (PCRESOLtex)
   p-Cresol [extracellular space] <=> p-Cresol [periplasm]

234. p-cresol transport via proton symport, periplasmatic (PCRESOLt2rpp)
   H+ [periplasm] + p-Cresol [periplasm] <=> H+ [cytosol] + p-Cresol [cytosol]

235. Protoheme diffusion extracellular to periplasm (PHEMEtex)
   Protoheme [extracellular space] <=> Protoheme [periplasm]

236. Heme transport via ABC system, periplasmatic (HEMEtipp)
   ATP [cytosol] + H2O [cytosol] + Protoheme [periplasm] => ADP [cytosol] + H+ [cytosol] + Protoheme [cytosol] + phosphate [cytosol]

237. L-phenylalanine diffusion extracellular to periplasm (PHE_Ltex)
   L-phenylalanine [extracellular space] <=> L-phenylalanine [periplasm]

238. L-phenylalanine reversible transport via proton symport, periplasmatic (PHEt2rpp)
   H+ [periplasm] + L-phenylalanine [periplasm] <=> H+ [cytosol] + L-phenylalanine [cytosol]

239. Pimelate diffusion extracellular to periplasm (PIMEtex)
   Pimelate [extracellular space] <=> Pimelate [periplasm]

240. pimelate transport via diffusion, reversible, periplasmatic (PIMEtrpp)
   Pimelate [periplasm] <=> Pimelate [cytosol]

241. phosphate transport via ABC system, periplasmatic (PIabcpp)
   ATP [cytosol] + H2O [cytosol] + phosphate [periplasm] => ADP [cytosol] + H+ [cytosol] + 2 phosphate [cytosol]

242. PIt6b irreversible, periplasmatic (PIt6bipp)
   H+ [periplasm] + phosphate [periplasm] => H+ [cytosol] + phosphate [cytosol]

243. PIt7ir, periplasmatic (PIt7irpp)
   3 Sodium [periplasm] + phosphate [periplasm] => 3 Sodium [cytosol] + phosphate [cytosol]

244. hydrogenphosphate diffusion extracellular to periplasm (PItex)
   phosphate [extracellular space] <=> phosphate [periplasm]

245. (R)-Pantothenate diffusion extracellular to periplasm (PNTO_Rtex)
   (R)-Pantothenate [extracellular space] <=> (R)-Pantothenate [periplasm]

246. Pantothenate sodium symporter, periplasmatic (PNTOt4pp)
   Sodium [periplasm] + (R)-Pantothenate [periplasm] => Sodium [cytosol] + (R)-Pantothenate [cytosol]

247. Diphosphate exporter, periplasmatic (PPItepp)
   Diphosphate [cytosol] => Diphosphate [periplasm]

248. Diphosphate diffusion extracellular to periplasm (PPItex)
   Diphosphate [extracellular space] <=> Diphosphate [periplasm]

249. Phenylpropanoate diffusion extracellular to periplasm (PPPNtex)
   Phenylpropanoate [extracellular space] <=> Phenylpropanoate [periplasm]

250. 3-phenylpropionate transport via proton symport, reversible, periplasmatic (PPPNt2rpp)
   H+ [periplasm] + Phenylpropanoate [periplasm] <=> H+ [cytosol] + Phenylpropanoate [cytosol]

251. L-proline diffusion extracellular to periplasm (PRO_Ltex)
   L-proline [extracellular space] <=> L-proline [periplasm]

252. Transport of Proline via Pat4, periplasmatic (PROPAT4tepp)
   L-proline [periplasm] <=> L-proline [cytosol]

253. L proline transport in via proton symport, periplasmatic (PROt2pp)
   H+ [periplasm] + L-proline [periplasm] => H+ [cytosol] + L-proline [cytosol]

254. Na+/Proline-L Symporter, periplasmatic (PROt4pp)
   Sodium [periplasm] + L-proline [periplasm] => Sodium [cytosol] + L-proline [cytosol]

255. Putrescine diffusion extracellular to periplasm (PTRCtex)
   Putrescine [extracellular space] <=> Putrescine [periplasm]

256. Putrescine-ABC transport, periplasmatic (PTRCabcpp), EC 3.6.3.31
   ATP [cytosol] + H2O [cytosol] + Putrescine [periplasm] => ADP [cytosol] + H+ [cytosol] + phosphate [cytosol] + Putrescine [cytosol]

257. R406 diffusion extracellular to periplasm (R406tex)
   R406 [extracellular space] <=> R406 [periplasm]

258. R788 (Fostamatinib) diffusion extracellular to periplasm (R788tex)
   R788 (Fostamatinib) [extracellular space] <=> R788 (Fostamatinib) [periplasm]

259. Riboflavin diffusion extracellular to periplasm (RIBFLVtex)
   Riboflavin [extracellular space] <=> Riboflavin [periplasm]

260. Riboflavin transport in via sodium symport reversible, periplasmatic (RIBFLVt4pp)
   Sodium [periplasm] + Riboflavin [periplasm] <=> Sodium [cytosol] + Riboflavin [cytosol]

261. D-ribose diffusion extracellular to periplasm (RIB_Dtex)
   D-ribose [extracellular space] <=> D-ribose [periplasm]

262. D-ribose transport via ABC system, periplasmatic (RIBabcpp), EC 3.6.3.17
   ATP [cytosol] + H2O [cytosol] + D-ribose [periplasm] => ADP [cytosol] + H+ [cytosol] + phosphate [cytosol] + D-ribose [cytosol]

263. D-ribose transport out via ABC system, periplasmatic (RIBABCtepp)
   ATP [cytosol] + H2O [cytosol] + D-ribose [cytosol] => ADP [cytosol] + H+ [cytosol] + phosphate [cytosol] + D-ribose [periplasm]

264. Salicin diffusion extracellular to periplasm (SALCNtex)
   Salicin [extracellular space] <=> Salicin [periplasm]

265. salicin transport via PEP:Pyr PTS, periplasmatic (SALCptspp)
   Phosphoenolpyruvate [cytosol] + Salicin [periplasm] => Pyruvate [cytosol] + Salicin 6-phosphate [cytosol]

266. D-glucitol diffusion extracellular to periplasm (SBT_Dtex)
   D-glucitol [extracellular space] <=> D-glucitol [periplasm]

267. D sorbitol transport via PEPPyr PTS, periplasmatic (SBTptspp)
   Phosphoenolpyruvate [cytosol] + D-glucitol [periplasm] => Pyruvate [cytosol] + D-Sorbitol 6-phosphate [cytosol]

268. L-serine diffusion extracellular to periplasm (SER_Ltex)
   L-serine [extracellular space] <=> L-serine [periplasm]

269. Major Facilitator (Mfs) Tcdb:2.A.18.8.1, periplasmatic (r2471pp)
   H+ [periplasm] + L-serine [periplasm] => H+ [cytosol] + L-serine [cytosol]

270. Major Facilitator (Mfs) Tcdb:2.A.1.44.1, periplasmatic (r2526pp)
   L-serine [periplasm] <=> L-serine [cytosol]

271. Siroheme diffusion extracellular to periplasm (SHEMEtex)
   Siroheme [extracellular space] <=> Siroheme [periplasm]

272. Siroheme transport via ABC system, periplasmatic (SHEMEabcpp)
   ATP [cytosol] + H2O [cytosol] + Siroheme [periplasm] => ADP [cytosol] + H+ [cytosol] + phosphate [cytosol] + Siroheme [cytosol]

273. sulfate diffusion extracellular to periplasm (SO4tex)
   sulfate [extracellular space] <=> sulfate [periplasm]

274. sulfate transport in via proton symport, periplasmatic (SO4t2pp)
   H+ [periplasm] + sulfate [periplasm] <=> H+ [cytosol] + sulfate [cytosol]

275. sulfate transport via ABC system, periplasmatic (SULabcpp), EC 3.6.3.25
   ATP [cytosol] + H2O [cytosol] + sulfate [periplasm] => ADP [cytosol] + H+ [cytosol] + phosphate [cytosol] + sulfate [cytosol]

276. Spermidine diffusion extracellular to periplasm (SPMDtex)
   Spermidine [extracellular space] <=> Spermidine [periplasm]

277. spermidine transport via ABC system, periplasmatic (SPMDabcpp), EC 3.6.3.31
   ATP [cytosol] + H2O [cytosol] + Spermidine [periplasm] => ADP [cytosol] + H+ [cytosol] + phosphate [cytosol] + Spermidine [cytosol]

278. Stachyose diffusion extracellular to periplasm (STYStex)
   Stachyose [extracellular space] <=> Stachyose [periplasm]

279. stachyose transport via ABC system (import), periplasmatic (STYSabcpp)
   ATP [cytosol] + H2O [cytosol] + Stachyose [periplasm] => ADP [cytosol] + H+ [cytosol] + phosphate [cytosol] + Stachyose [cytosol]

280. Succinate diffusion extracellular to periplasm (SUCCtex)
   Succinate [extracellular space] <=> Succinate [periplasm]

281. Succintate transport via proton symport (3 H), periplasmatic (SUCCt2_3pp)
   3 H+ [periplasm] + Succinate [periplasm] => 3 H+ [cytosol] + Succinate [cytosol]

282. succinate transport via proton symport, periplasmatic (SUCCt2rpp)
   H+ [periplasm] + Succinate [periplasm] <=> H+ [cytosol] + Succinate [cytosol]

283. Sucrose diffusion extracellular to periplasm (SUCRtex)
   Sucrose [extracellular space] <=> Sucrose [periplasm]

284. sucrose transport via PEP:Pyr PTS, periplasmatic (SUCptspp)
   Phosphoenolpyruvate [cytosol] + Sucrose [periplasm] => Pyruvate [cytosol] + Sucrose 6-phosphate [cytosol]

285. Taurine diffusion extracellular to periplasm (TAURtex)
   Taurine [extracellular space] <=> Taurine [periplasm]

286. Taurocholate diffusion extracellular to periplasm (TCHOLAtex)
   taurocholate [extracellular space] <=> taurocholate [periplasm]

287. taurochenodeoxycholate diffusion extracellular to periplasm (TDCHOLAtex)
   taurochenodeoxycholate [extracellular space] <=> taurochenodeoxycholate [periplasm]

288. Taurodeoxycholic acid diffusion extracellular to periplasm (TDECHOLAtex)
   Taurodeoxycholic acid [extracellular space] <=> Taurodeoxycholic acid [periplasm]

289. Thiamin diffusion extracellular to periplasm (THMtex)
   Thiamin [extracellular space] <=> Thiamin [periplasm]

290. thiamine transport via ABC system, periplasmatic (THMabcpp)
   ATP [cytosol] + H2O [cytosol] + Thiamin [periplasm] => ADP [cytosol] + H+ [cytosol] + phosphate [cytosol] + Thiamin [cytosol]

291. L-threonine diffusion extracellular to periplasm (THR_Ltex)
   L-threonine [extracellular space] <=> L-threonine [periplasm]

292. L-threonine reversible transport via proton symport, periplasmatic (THRt2rpp)
   H+ [periplasm] + L-threonine [periplasm] <=> H+ [cytosol] + L-threonine [cytosol]

293. Trimethylamine N-oxide diffusion extracellular to periplasm (TMAOtex)
   Trimethylamine N-oxide [extracellular space] <=> Trimethylamine N-oxide [periplasm]

294. trimethylamine diffusion extracellular to periplasm (TMAtex)
   trimethylamine [extracellular space] <=> trimethylamine [periplasm]

295. Trehalose diffusion extracellular to periplasm (TREtex)
   Trehalose [extracellular space] <=> Trehalose [periplasm]

296. trehalose transport via PEP:Pyr PTS, periplasmatic (TREptspp), EC 2.7.1.69
   Phosphoenolpyruvate [cytosol] + Trehalose [periplasm] => Pyruvate [cytosol] + alpha,alpha-Trehalose 6-phosphate [cytosol]

297. L-tryptophan diffusion extracellular to periplasm (TRP_Ltex)
   L-tryptophan [extracellular space] <=> L-tryptophan [periplasm]

298. L-tryptophan reversible transport via proton symport, periplasmatic (TRPt2rpp)
   H+ [periplasm] + L-tryptophan [periplasm] <=> H+ [cytosol] + L-tryptophan [cytosol]

299. tetradecanoate (n-C14:0) diffusion extracellular to periplasm (TTDCAtex)
   tetradecanoate (n-C14:0) [extracellular space] <=> tetradecanoate (n-C14:0) [periplasm]

300. Tetradecanoate transport via proton symport, periplasmatic (TTDCAt2pp)
   H+ [periplasm] + tetradecanoate (n-C14:0) [periplasm] => H+ [cytosol] + tetradecanoate (n-C14:0) [cytosol]

301. L-tyrosine diffusion extracellular to periplasm (TYR_Ltex)
   L-tyrosine [extracellular space] <=> L-tyrosine [periplasm]

302. L-tyrosine reversible transport via proton symport, periplasmatic (TYRt2rpp)
   H+ [periplasm] + L-tyrosine [periplasm] <=> H+ [cytosol] + L-tyrosine [cytosol]

303. uracil diffusion extracellular to periplasm (URAtex)
   uracil [extracellular space] <=> uracil [periplasm]

304. uracil transport in via proton symport, periplasmatic (URAt2pp)
   H+ [periplasm] + uracil [periplasm] => H+ [cytosol] + uracil [cytosol]

305. L-valine diffusion extracellular to periplasm (VAL_Ltex)
   L-valine [extracellular space] <=> L-valine [periplasm]

306. L-valine transport via ABC system, periplasmatic (VALabcpp)
   ATP [cytosol] + H2O [cytosol] + L-valine [periplasm] => ADP [cytosol] + H+ [cytosol] + phosphate [cytosol] + L-valine [cytosol]

307. L-valine reversible transport via proton symport, periplasmatic (VALt2rpp)
   H+ [periplasm] + L-valine [periplasm] <=> H+ [cytosol] + L-valine [cytosol]

308. L-Valine Transport in via Sodium Symport, periplasmatic (VALt4pp)
   Sodium [periplasm] + L-valine [periplasm] => Sodium [cytosol] + L-valine [cytosol]

309. Xanthine diffusion extracellular to periplasm (XANtex)
   Xanthine [extracellular space] <=> Xanthine [periplasm]

310. xanthine transport in via proton symport, periplasmatic (XANt2pp)
   H+ [periplasm] + Xanthine [periplasm] => H+ [cytosol] + Xanthine [cytosol]